purine nucleobases degradation II (anaerobic) in an organism or community that the file does not name
Subsystem of HS (PaulineGHG/aucomana), a genome-scale metabolic model of an organism or community that the file does not name. It holds 16 reactions and 31 genes.

- acetate + ATP ⇌ ADP + acetyl phosphate in the cytosol. propionate kinase, encoded by (EcHS_A3303) or (EcHS_A2446) or (EcHS_A1941).
- phosphate + acetyl-CoA ⇌ acetyl phosphate + CoA in the cytosol. phosphate acetyltransferase, encoded by (EcHS_A2592) or (EcHS_A2587) or (EcHS_A2447) or (EcHS_A2691).
- H+ + H2O + guanine → ammonium + xanthine in the cytosol. guanine deaminase, encoded by EcHS_A3043.
- xanthine + H2O + NAD+ ⇌ NADH + H+ + urate in the cytosol. xanthine dehydrogenase, encoded by (EcHS_A3026) or (EcHS_A3027) or (EcHS_A3028) or (EcHS_A3035).
- L-serine → H2O + 2-aminoprop-2-enoate in the cytosol. L-serine ammonia-lyase, encoded by (EcHS_A3300) or (EcHS_A1904) or (EcHS_A2941).
- 2-aminoprop-2-enoate → 2-iminopropanoate in the cytosol. RXN-15124, no gene assigned.
- 2-iminopropanoate + H2O → pyruvate + ammonium in the cytosol. RXN-15127, no gene assigned.
- CoA + pyruvate + 2 an oxidized ferredoxin [iron-sulfur] cluster ⇌ CO2 + 2 a reduced ferredoxin [iron-sulfur] cluster + H+ + acetyl-CoA in the cytosol. pyruvate oxidoreductase, encoded by EcHS_A1102.
- hypoxanthine + H2O + NAD+ ⇌ 6,8-dihydroxypurine + NADH + H+ in the cytosol. xanthine dehydrogenase, encoded by (EcHS_A3028) or (EcHS_A3026) or (EcHS_A3027) or (EcHS_A3035).
- 6,8-dihydroxypurine + H2O + NAD+ → urate + NADH + H+ in the cytosol. xanthine dehydrogenase, encoded by (EcHS_A3026) or (EcHS_A3027) or (EcHS_A3028) or (EcHS_A3035).
- purine + H2O + NAD+ → 8-hydroxypurine + NADH + H+ in the cytosol. xanthine dehydrogenase, encoded by (EcHS_A3028) or (EcHS_A3026) or (EcHS_A3027) or (EcHS_A3035).
- formate + NAD+ ⇌ CO2 + NADH in the cytosol. formate dehydrogenase H, alpha subunit, selenocysteine-containing, encoded by (EcHS_A1557) or (EcHS_A4324) or (EcHS_A4122) or (EcHS_A1082) or (EcHS_A3777) or (EcHS_A1558) or (EcHS_A4121) or (EcHS_A1585) or (EcHS_A1010) or (EcHS_A4123) or (EcHS_A1559) or (EcHS_A4120).
- an N10-formyltetrahydrofolate + H2O → a tetrahydrofolate + formate + H+ in the cytosol. formyltetrahydrofolate deformylase, encoded by EcHS_A1340.
- L-serine + a tetrahydrofolate ⇌ a 5,10-methylenetetrahydrofolate + glycine + H2O in the cytosol. serine hydroxymethyltransferase, encoded by EcHS_A2704.
- a 5,10-methylenetetrahydrofolate + NADP+ ⇌ a 5,10-methenyltetrahydrofolate + NADPH in the cytosol. methylenetetrahydrofolate dehydrogenase/methenyltetrahydrofolate cyclohydrolase, encoded by EcHS_A0603.
- a 5,10-methenyltetrahydrofolate + H2O ⇌ an N10-formyltetrahydrofolate + H+ in the cytosol. methylenetetrahydrofolate dehydrogenase/methenyltetrahydrofolate cyclohydrolase, encoded by EcHS_A0603.

Genes: EcHS_A1557, EcHS_A4324, EcHS_A4122, EcHS_A1082, EcHS_A3777, EcHS_A1558, EcHS_A4121, EcHS_A1585, EcHS_A1010, EcHS_A4123, EcHS_A1559, EcHS_A4120, EcHS_A3303, EcHS_A2446, EcHS_A1941, EcHS_A1340, EcHS_A2704, EcHS_A3043, EcHS_A0603, EcHS_A2592, EcHS_A2587, EcHS_A2447, EcHS_A2691, EcHS_A1102, EcHS_A3300, EcHS_A1904, EcHS_A2941, EcHS_A3028, EcHS_A3026, EcHS_A3027, EcHS_A3035